KBase model GCF_002211765.1: Propanoate metabolism
Organism: Idiomarina piscisalsi
8 reactions and 7 genes.
The model file names no subsystems; reactions are grouped by the subsystem or pathway that their identifiers have in BiGG, VMH, KEGG or MetaCyc, so a group may be only a fragment of its pathway.

- NAD + CoA + 3-Oxo-2-methylpropanoate <-> NADH + CO2 + Propionyl-CoA in the cytosol. 2-Methyl-3-oxopropanoate:NAD+ oxidoreductase (CoA-propanoylating) (EC 1.2.1.27), encoded by CEW91_RS07695.
- H2O + Oxaloacetate + Propionyl-CoA -> CoA + H+ + 2-Methylcitrate in the cytosol. propanoyl-CoA:oxaloacetate C-propanoyltransferase (thioester-hydrolysing, 1-carboxyethyl-forming) (EC 2.3.3.5, 4.1.3.31), encoded by CEW91_RS05630.
- 2-Methylcitrate <-> H2O + cis-2-Methylaconitate in the cytosol. 2-Hydroxybutane-1,2,3-tricarboxylate hydro-lyase (EC 4.2.1.79), encoded by CEW91_RS06060 or CEW91_RS05635.
- ATP + CoA + Propionate <-> ADP + Phosphate + Propionyl-CoA in the cytosol. Propanoate:CoA ligase (ADP-forming) (EC 6.2.1.13), encoded by CEW91_RS08710 and CEW91_RS02995.
- Methylisocitrate <-> Pyruvate + Succinate in the cytosol. (2S,3R)-3-hydroxybutane-1,2,3-tricarboxylate pyruvate-lyase (succinate-forming) (EC 4.1.3.30), encoded by CEW91_RS05625.
- PPi + Propionyladenylate -> ATP + Propionate in the cytosol. ATP:propanoate adenylyltransferase (EC 6.2.1.1, 6.2.1.17), encoded by CEW91_RS02995.
- CoA + Propionyladenylate -> AMP + H+ + Propionyl-CoA in the cytosol. Propionyladenylate:CoA propionyltransferase (EC 6.2.1.1, 6.2.1.17), encoded by CEW91_RS02995.
- Acetate + Acetoacetyl-CoA -> Acetyl-CoA + Acetoacetate in the cytosol. Acetoacetyl-CoA:acetate CoA-transferase (EC 2.8.3.-, 2.8.3.8), no gene assigned.